methionine synthesis, threonine synthesis in Arabidopsis thaliana
Subsystem of Arnold2014_WT_Cntl_Loopless (HAHerrmann/FluxSamplingCol0Fum2), a genome-scale metabolic model of Arabidopsis thaliana. It holds 3 reactions and 4 genes.

1. H-Ser dehydrogenase, EC 1.1.1.3
   Nicotinamide adenine dinucleotide phosphate - reduced + H+, proton + Aspartate 4-semialdehyde -> Nicotinamide adenine dinucleotide phosphate + Homoserine  (chloroplast)
   Genes: 4*(AK-HSDH I AK-HSDH II) Closed in the default model.

2. H-Ser kinase, EC 2.7.1.39
   Adenosine triphosphate + Homoserine -> Adenosine diphosphate + H+, proton + O-Phosphohomoserine  (chloroplast)
   Genes: HSK Closed in the default model.

3. H-Ser dehydrogenase, EC 1.1.1.3
   H+, proton + Nicotinamide adenine dinucleotide - reduced + Aspartate 4-semialdehyde -> Nicotinamide adenine dinucleotide + Homoserine  (chloroplast)
   Genes: 4*(AK-HSDH I AK-HSDH II) Closed in the default model.